1236608.7 (emmamglass/PATHGENN): Pentose and glucuronate interconversions
Organism: Moraxella catarrhalis BBH18
3 reactions and 3 genes.
The model file names no subsystems; reactions are grouped by the subsystem or pathway that their identifiers have in BiGG, VMH, KEGG or MetaCyc, so a group may be only a fragment of its pathway.
Identifiers like mct:MCR_1809 are KEGG genes, often of other species, which seem to stand in for this genome's matching genes.

1. GALU (rxn38117_c), EC 2.7.7.9
   UTP + Glucose-1-phosphate <-> PPi + UDP-glucose  (cytosol)
   Genes: mct:MCR_1809

2. D-Altronate:NAD+ 3-oxidoreductase (rxn01857_c), EC 1.1.1.58
   D-Altronate + NAD <-> D-Tagaturonate + NADH + H+  (cytosol)
   Genes: sbu:SpiBuddy_3010

3. 2,5-dioxopentanoate:NADP+ 5-oxidoreductase (rxn00196_c), EC 1.2.1.26, 1.2.1.3
   2,5-Dioxopentanoate + H2O + NADP <-> NADPH + 2-Oxoglutarate + 2 H+  (cytosol)
   Genes: sld:T261_0279